Vitamin B6 metabolism in Bacillus thuringiensis serovar thuringiensis str IS5056
Subsystem of AGORA2 Bacillus thuringiensis serovar thuringiensis str IS5056, a genome-scale metabolic model of Bacillus thuringiensis serovar thuringiensis str IS5056, version 2.01. It holds 6 reactions and 7 genes.

- D-Erythrose 4-phosphate + Water + Nicotinamide adenine dinucleotide <=> 4-Phospho-D-erythronate + 2 proton + Nicotinamide adenine dinucleotide - reduced in the cytosol. Erythrose 4-phosphate dehydrogenase (EC 1.2.1.72), encoded by 1286404.3.5284.peg.
- 4-Phospho-D-erythronate + Nicotinamide adenine dinucleotide <=> proton + Nicotinamide adenine dinucleotide - reduced + 2-Oxo-3-hydroxy-4-phosphobutanoate in the cytosol. Erythronate 4-phosphate (4per) dehydrogenase (EC 1.1.1.290), encoded by 1286404.3.3278_4.peg.
- L-glutamate + 2-Oxo-3-hydroxy-4-phosphobutanoate <=> 2-Oxoglutarate + O-Phospho-4-hydroxy-L-threonine in the cytosol. O-Phospho-4-hydroxy-L-threonine:2-oxoglutarate aminotransferase (EC 2.6.1.52), encoded by 1286404.3.3279.peg.
- Water + O-Phospho-4-hydroxy-L-threonine => 4-Hydroxy-L-threonine + hydrogenphosphate in the cytosol. 4-Hydroxy-L-threonine synthase (EC 4.2.3.1), encoded by H175_RS09945.
- Glyceraldehyde 3-phosphate + L-glutamine + D-ribulose 5-phosphate(2-) => L-glutamate + 3 Water + proton + hydrogenphosphate + Pyridoxal 5-phosphate in the cytosol. Pyridoxine biosynthesis glutamine amidotransferase (EC 2.4.2.-), encoded by H175_RS00070 or H175_RS00065.
- ATP + Pyridoxal => ADP + proton + Pyridoxal 5-phosphate in the cytosol. Pyridoxal Kinase (EC 2.7.1.35), encoded by 1286404.3.5581_12.peg.